Plant polysaccharide degradation in Streptococcus mutans 4VF1
Subsystem of AGORA2 Streptococcus mutans 4VF1, a genome-scale metabolic model of Streptococcus mutans 4VF1, version 2.01. It holds 8 reactions and 2 genes.

reaction | equation | compartment | EC | gene rule | PMID
UDP-apiose:apigenin 7-O-beta-D-glucoside 2-O-beta-D-apiofuranosyltransferase | Apigenin 7-O-beta-D-glucoside + UDP-apiose <=> Apigenin 7-O-[beta-D-apiosyl-(1->2)-beta-D-glucoside] + H+ + UDP | cytosol | - | SMU36_RS00970 | -
Inulin degradation by beta-2->1-fructanase | 29 H2O + Chicory inulin => 29 D-Fructose + D-glucose | cytosol | - | - | -
Beta-2-1 fructan degradation, extracellular | 2 H2O + Kestose (2 fru, 1 glc inulin-type fructo-oligosaccharide) => 2 D-Fructose + D-glucose | extracellular space | 3.2.1.65 | - | -
Beta-2-1 fructan degradation, extracellular | 4 H2O + Kestopentaose (4 fru, 1 glc inulin-type fructo-oligosaccharide) => 4 D-Fructose + D-glucose | extracellular space | 3.2.1.65 | - | -
Beta-2-1 fructan degradation, extracellular | 3 H2O + Kestotetraose (3 fru, 1 glc inulin-type fructo-oligosaccharide) => 3 D-Fructose + D-glucose | extracellular space | 3.2.1.65 | - | -
raffinose hydrolyzing enzyme | H2O + Raffinose => D-Fructose + Melibiose | cytosol | 3.2.1.26 | SMU36_RS06235 | -
a-galactosidase (melibiose) | H2O + Melibiose => D-Galactose + D-glucose | cytosol | 3.2.1.22 | - | -
sucrose hydrolyzing enzyme | H2O + Sucrose => D-Fructose + D-glucose | cytosol | 3.2.1.26 | - | -

Genes: SMU36_RS00970, SMU36_RS06235